# Cardiolipin Biosynthesis CL(14:0/22:6(4Z,7Z,10Z,13Z,16Z,19Z)/18:1(9Z)/20:4(5Z,8Z,11Z,14Z)) (SMP0299424)

Organism: Mus musculus
Category: Metabolite Pathway / Metabolic

## Summary
Cardiolipin (CL) is an important component of the inner mitochondrial membrane where it constitutes about 20% of the total lipid composition. It is essential for the optimal function of numerous enzymes that are involved in mitochondrial energy metabolism (Wikipedia). Cardiolipin biosynthesis occurs mainly in the mitochondria, but there also exists an alternative synthesis route for CDP-diacylglycerol that takes place in the endoplasmic reticulum. This second route may supplement this pathway. All membrane-localized enzymes are coloured dark green in the image. First, dihydroxyacetone phosphate (or glycerone phosphate) from glycolysis is used by the cytosolic enzyme glycerol-3-phosphate dehydrogenase [NAD(+)] to synthesize sn-glycerol 3-phosphate. Second, the mitochondrial outer membrane enzyme glycerol-3-phosphate acyltransferase esterifies an acyl-group to the sn-1 position of sn-glycerol 3-phosphate to form 1-acyl-sn-glycerol 3-phosphate (lysophosphatidic acid or LPA). Third, the enzyme 1-acyl-sn-glycerol-3-phosphate acyltransferase converts LPA into phosphatidic acid (PA or 1,2-diacyl-sn-glycerol 3-phosphate) by esterifying an acyl-group to the sn-2 position of the glycerol backbone. PA is then transferred to the inner mitochondrial membrane to continue cardiolipin synthesis. Fourth, magnesium-dependent phosphatidate cytidylyltransferase catalyzes the conversion of PA into CDP-diacylglycerol. Fifth, CDP-diacylglycerol--glycerol-3-phosphate 3-phosphatidyltransferase synthesizes phosphatidylglycerophosphate (PGP). Sixth, phosphatidylglycerophosphatase and protein-tyrosine phosphatase dephosphorylates PGP to form phosphatidylglycerol (PG). Last, cardiolipin synthase catalyzes the synthesis of cardiolipin by transferring a phosphatidyl group from a second CDP-diacylglycerol to PG. It requires a divalent metal cation cofactor.

## Proteins
Glycerol-3-phosphate dehydrogenase [NAD(+)], cytoplasmic (Gpd1, P13707); Glycerol-3-phosphate dehydrogenase [NAD(+)], cytoplasmic (Gpd1, Q5DTS5); 1-Acyl-sn-glycerol-3-phosphate acyltransferase epsilon (Agpat5, Q9D1E8); 1-acyl-sn-glycerol-3-phosphate acyltransferase epsilon (Agpat5, Q8CGN6); Phosphatidate cytidylyltransferase 2 (Cds2, Q99L43); Phosphatidate cytidylyltransferase 2 (Cds2, Q6NSU1); CDP-diacylglycerol--glycerol-3-phosphate 3-phosphatidyltransferase, mitochondrial (Pgs1, Q8BHF7); CDP-diacylglycerol--glycerol-3-phosphate 3-phosphatidyltransferase, mitochondrial (Pgs1, Q8R4R7); Phosphatidylglycerophosphatase and protein-tyrosine phosphatase 1 (Ptpmt1, Q66GT5); Phosphatidylglycerophosphatase and protein-tyrosine phosphatase 1 (Ptpmt1, Q9D622); Glycerol-3-phosphate acyltransferase; Cardiolipin synthase

## Genes in the diagram
Gpam, Crls1

## Metabolites
CDP-DG(14:0/18:1(9Z)); Coenzyme A; Cytidine monophosphate; Cytidine triphosphate; Dihydroxyacetone phosphate; Glycerol 3-phosphate; Hydrogen Ion; LysoPA(14:0/0:0); NAD; NADH; Oleoyl-CoA; PA(14:0/18:1(9Z)); PG(16:0/16:0); PGP(14:0/18:1(9Z)); Phosphate; Pyrophosphate; Tetradecanoyl-CoA ; Water

## Reactions among these elements
1. Dihydroxyacetone phosphate + NADH => Glycerol 3-phosphate + NAD; catalysed by Glycerol-3-phosphate dehydrogenase [NAD(+)], cytoplasmic (Gpd1)
2. CDP-DG(14:0/18:1(9Z)) + Glycerol 3-phosphate => PGP(14:0/18:1(9Z)) + Cytidine monophosphate; catalysed by CDP-diacylglycerol--glycerol-3-phosphate 3-phosphatidyltransferase, mitochondrial
3. Tetradecanoyl-CoA  + Glycerol 3-phosphate => Coenzyme A + LysoPA(14:0/0:0); catalysed by Glycerol-3-phosphate acyltransferase (Gpam), glycerol-3-phosphate acyltransferase
4. LysoPA(14:0/0:0) + Oleoyl-CoA => Coenzyme A + PA(14:0/18:1(9Z)); catalysed by 1-Acyl-sn-glycerol-3-phosphate acyltransferase epsilon

## References
PMID 3027100, PMID 3755721, PMID 3015943, PMID 1721057, PMID 16682971, PMID 16141072